blankName (saracardoso/Metabolic_Models): Transport reactions (part 13 of 22)
Organism: Homo sapiens
4034 reactions and 586 genes.

- glycine [lysosome] → glycine [cytosol]. MAR05053, encoded by SLC36A1. PMID 16171773, 911815. MetaNetX MNXR100368. Closed in the default model.
- histidine [lysosome] → histidine [cytosol]. MAR05054, encoded by SLC36A1. PMID 14770310, 11004451, 15465786, 16082501, 17466261, 7718542, 10049700, 10072483, 10391915, 10574970, 11311135, 11389679, 11557028, 11564694, 11742812, 11827462, 12117417, 12824232, 14574404, 7690540, 9751058, 9759917, 12883891, 16288981, 1904693, 4424190, 6432599, 9868191. MetaNetX MNXR100649. Closed in the default model.
- leucine [lysosome] → leucine [cytosol]. MAR05055, encoded by SLC36A1. PMID 911815, 12930836, 16288981. Closed in the default model.
- lysine [lysosome] → lysine [cytosol]. MAR05056, encoded by SLC36A1. PMID 17466261, 7718542, 10049700, 10072483, 10391915, 10574970, 11004451, 11311135, 11389679, 11557028, 11564694, 11742812, 11827462, 12117417, 12824232, 14574404, 14770310, 7690540, 9751058, 9759917, 12883891, 16288981, 1904693, 4424190, 6432599, 9868191, 15465786, 16082501. Closed in the default model.
- methionine [lysosome] → methionine [cytosol]. MAR05057, encoded by SLC36A1. PMID 12930836, 16288981, 911815, 10049700, 10574970, 11389679, 11557028, 11564694, 12824232, 14574404. Closed in the default model.
- phenylalanine [lysosome] → phenylalanine [cytosol]. MAR05058, encoded by SLC36A1. PMID 10049700, 10574970, 11389679, 11557028, 11564694, 12824232, 14574404.
- proline [lysosome] → proline [cytosol]. MAR05059, encoded by SLC36A1. PMID 11004451, 911815. MetaNetX MNXR103211. Closed in the default model.
- serine [lysosome] → serine [cytosol]. MAR05060, encoded by SLC36A1. PMID 11004451, 911815. Closed in the default model.
- tryptophan [lysosome] → tryptophan [cytosol]. MAR05061, encoded by SLC36A1. Closed in the default model.
- tyrosine [lysosome] → tyrosine [cytosol]. MAR05062, encoded by OCA2 or SLC36A1. PMID 12930836, 16288981, 911815, 10049700, 10574970, 11389679, 11557028, 11564694, 12824232, 14574404. Closed in the default model.
- valine [lysosome] → valine [cytosol]. MAR05063, encoded by SLC36A1. Closed in the default model.
- alanine [lysosome] → alanine [cytosol]. MAR05064, encoded by SLC36A1. PMID 4684694, 911815. MetaNetX MNXR95704. Closed in the default model.
- isoleucine [lysosome] → isoleucine [cytosol]. MAR05065, encoded by SLC36A1. PMID 11004451, 11078698, 11311135, 11742806, 16785209, 911815. Closed in the default model.
- threonine [lysosome] → threonine [cytosol]. MAR05066, encoded by SLC36A1. PMID 911815. Closed in the default model.
- glutamate [lysosome] → glutamate [cytosol]. MAR05067, encoded by SLC36A1. MetaNetX MNXR100301.
- GM2A [cytosol] → GM2A [lysosome]. MAR05226, no gene assigned. Closed in the default model.
- apocytochrome-C [cytosol] → apocytochrome-C [lysosome]. MAR05228, no gene assigned. Closed in the default model.
- LPL [cytosol] → LPL [lysosome]. MAR05230, no gene assigned. Closed in the default model.
- [protein]-L-serine [cytosol] → [protein]-L-serine [lysosome]. MAR07199, no gene assigned. Closed in the default model.
- [protein]-L-serine [lysosome] ⇌ [protein]-L-serine [endoplasmic reticulum]. MAR07198, no gene assigned.
- [protein]-L-serine [Golgi apparatus] ⇌ [protein]-L-serine [lysosome]. MAR07432, no gene assigned. MetaNetX MNXR104656.
- D-xylose [lysosome] → D-xylose [cytosol]. MAR07252, no gene assigned. MetaNetX MNXR105270.
- D-xylose [cytosol] ⇌ D-xylose [extracellular]. MAR08867, encoded by SLC2A3. MetaNetX MNXR105270.
- [protein]-L-asparagine [cytosol] → [protein]-L-asparagine [lysosome]. MAR07283, no gene assigned. Closed in the default model.
- [protein]-L-asparagine [lysosome] ⇌ [protein]-L-asparagine [endoplasmic reticulum]. MAR07284, no gene assigned.
- mannose [lysosome] → mannose [cytosol]. MAR07430, no gene assigned. MetaNetX MNXR101402.
- mannose [cytosol] ⇌ mannose [extracellular]. MAR04973, encoded by SLC2A3 or SLC2A1 or SLC2A2. PMID 12750891. MetaNetX MNXR101402.
- mannose [extracellular] + Na+ [extracellular] → mannose [cytosol] + Na+ [cytosol]. MAR04975, encoded by SLC5A9. MetaNetX MNXR101404. Closed in the default model.
- UDP-N-acetyl-D-galactosamine [cytosol] ⇌ UDP-N-acetyl-D-galactosamine [lysosome]. MAR07470, no gene assigned. MetaNetX MNXR105046.
- AMP [cytosol] → AMP [lysosome]. MAR07711, no gene assigned. Closed in the default model.
- CMP [cytosol] → CMP [lysosome]. MAR07720, no gene assigned. Closed in the default model.
- dTMP [cytosol] → dTMP [lysosome]. MAR07724, no gene assigned. Closed in the default model.
- CoA [cytosol] → CoA [lysosome]. MAR07730, no gene assigned. MetaNetX MNXR96815. Closed in the default model.
- dephospho-CoA [cytosol] → dephospho-CoA [lysosome]. MAR07732, no gene assigned. MetaNetX MNXR97764. Closed in the default model.
- H2O2 [cytosol] → H2O2 [lysosome]. MAR07762, no gene assigned. MetaNetX MNXR98640. Closed in the default model.
- ATP [cytosol] + 3 H+ [cytosol] + H2O [cytosol] → ADP [cytosol] + 4 H+ [lysosome] + Pi [cytosol]. MAR07799, encoded by ATP6V0A1 or ATP6V1H or ATP6AP1 or ATP6V0A4 or TCIRG1 or ATP6V0B or ATP6V0D2 or ATP6V0D1 or ATP6V0A2 or ATP6V0C. MetaNetX MNXR96136. Closed in the default model.
- de-Fuc form of PA6 [extracellular] → de-Fuc form of PA6 [lysosome]. MAR07907, no gene assigned. MetaNetX MNXR104154. Closed in the default model.
- 10-formyl-THF [cytosol] ⇌ 10-formyl-THF [lysosome]. MAR07927, no gene assigned. MetaNetX MNXR94672.
- pentaglutamyl-folate(DHF) [cytosol] → pentaglutamyl-folate(DHF) [lysosome]. MAR08118, no gene assigned. MetaNetX MNXR95068. Closed in the default model.
- dihydrofolate [cytosol] ⇌ dihydrofolate [lysosome]. MAR08131, no gene assigned. MetaNetX MNXR97428.
- beta-GalNAc-globoside [cytosol] → beta-GalNAc-globoside [lysosome]. MAR08196, no gene assigned. MetaNetX MNXR95254. Closed in the default model.
- alpha-GalNAc-globoside [cytosol] ⇌ alpha-GalNAc-globoside [lysosome]. MAR08200, no gene assigned. MetaNetX MNXR95231.
- globoside [cytosol] → globoside [lysosome]. MAR08203, no gene assigned. MetaNetX MNXR100060. Closed in the default model.
- sulfatide galactocerebroside [cytosol] → sulfatide galactocerebroside [lysosome]. MAR08208, no gene assigned. MetaNetX MNXR104359. Closed in the default model.
- digalactosylceramide [cytosol] → digalactosylceramide [lysosome]. MAR08216, no gene assigned. MetaNetX MNXR97497. Closed in the default model.
- N-acetylgalactosamine [lysosome] → N-acetylgalactosamine [cytosol]. MAR08370, no gene assigned. MetaNetX MNXR95244.
- N-acetylgalactosamine [cytosol] → N-acetylgalactosamine [Golgi apparatus]. MAR08193, no gene assigned. MetaNetX MNXR95244. Closed in the default model.
- N-acetylgalactosamine [cytosol] → N-acetylgalactosamine [extracellular]. N-Acetylgalactosamine Export, no gene assigned. PMID 25901891.
- maltose [cytosol] → maltose [lysosome]. MAR08588, no gene assigned. Closed in the default model.
- maltotriose [cytosol] → maltotriose [lysosome]. MAR08590, no gene assigned. Closed in the default model.
- methanol [cytosol] → methanol [lysosome]. MAR08753, no gene assigned. Rhea 34874, 34871; MetaNetX MNXR101464. Closed in the default model.
- galactose [lysosome] → galactose [cytosol]. MAR08765, no gene assigned. MetaNetX MNXR100035.
- galactose [cytosol] ⇌ galactose [extracellular]. MAR04858, encoded by SLC2A3 or SLC2A1 or SLC2A8 or SLC2A2 or SLC2A10. PMID 11780753, 11882499, 12750891, 16669350, 1701966, 3399500. MetaNetX MNXR100025.
- galactose [extracellular] + Na+ [extracellular] → galactose [cytosol] + Na+ [cytosol]. MAR08876, encoded by SLC5A9. MetaNetX MNXR100017. Closed in the default model.
- galactose [extracellular] + 2 Na+ [extracellular] → galactose [cytosol] + 2 Na+ [cytosol]. MAR08877, encoded by SLC5A1. MetaNetX MNXR100025. Closed in the default model.
- ATP [cytosol] + galactose [extracellular] + H2O [cytosol] + 2 Na+ [extracellular] → ADP [cytosol] + galactose [cytosol] + H+ [cytosol] + 2 Na+ [cytosol] + Pi [cytosol]. Transport of D-Galactose from Extracellular Space to Cytosol of Mucosal Cells in Small Intestine, encoded by SLC5A1. PMID 20522896, 14642859. MetaNetX MNXR100011. Closed in the default model.
- galactose [extracellular] + 2 H+ [extracellular] → galactose [cytosol] + 2 H+ [cytosol]. D-Galactose Transport via Proton Symport (EC 2.4.1.92), encoded by SLC5A1. PMID 11024018, 11034615, 12748858, 2490366, 8063771. MetaNetX MNXR100027. Closed in the default model.
- UDP [cytosol] ⇌ UDP [lysosome]. MAR08858, no gene assigned. MetaNetX MNXR105076.
- 6-deoxy-L-galactose [lysosome] → 6-deoxy-L-galactose [cytosol]. MAR08875, no gene assigned. MetaNetX MNXR99706.
- glucose [lysosome] → glucose [cytosol]. MAR08885, no gene assigned. MetaNetX MNXR100188.
- glucose [cytosol] → glucose [extracellular]. MAR05029, encoded by SLC2A3 or SLC2A9 or SLC2A1 or SLC2A11 or SLC2A8 or SLC5A2 or SLC2A5 or SLC2A12 or SLC2A6 or SLC2A2 or SLC2A14 or SLC2A4 or SLC2A7 or SLC2A10. PMID 11780753, 11780754, 11882499, 16314530, 16669350, 9770484. MetaNetX MNXR100238. Closed in the default model.
- glucose [extracellular] + Na+ [extracellular] → glucose [cytosol] + Na+ [cytosol]. MAR05450, encoded by SLC5A9 or SLC5A2 or SLC5A12 or SLC5A10 or SLC5A11. PMID 12748858. MetaNetX MNXR100240. Closed in the default model.
- glucose [cytosol] ⇌ glucose [Golgi apparatus]. MAR07675, encoded by SLC2A1. MetaNetX MNXR100188.
- glucose [cytosol] ⇌ glucose [endoplasmic reticulum]. MAR05027, encoded by SLC2A1. PMID 11780753, 11780754, 11882499, 16314530, 16669350, 9770484. MetaNetX MNXR100188.
- glucose [endoplasmic reticulum] → glucose [extracellular]. Glucose Transport via Membrane Vesicle (EC 3.2.1.31), no gene assigned. PMID 11882499. MetaNetX MNXR100188. Closed in the default model.
- glucose [extracellular] + 2 Na+ [extracellular] → glucose [cytosol] + 2 Na+ [cytosol]. MAR08884, encoded by SLC5A1. MetaNetX MNXR100241. Closed in the default model.
- glucose [extracellular] + 2 H+ [extracellular] → glucose [cytosol] + 2 H+ [cytosol]. Transport of D-Glucose  via Proton Symport (EC 3.2.1.50), encoded by SLC5A1. PMID 11024018, 11034615, 12748858, 2490366, 8063771. MetaNetX MNXR100239. Closed in the default model.
- ATP [cytosol] + glucose [extracellular] + H2O [cytosol] + 2 Na+ [extracellular] → ADP [cytosol] + glucose [cytosol] + H+ [cytosol] + 2 Na+ [cytosol] + Pi [cytosol]. Transport of D-Glucose from Extracellular Space to Cytosol of Mucosal Cells in Small Intestine, encoded by SLC5A1. PMID 20522896, 14642859. MetaNetX MNXR100225. Closed in the default model.
- H+ [cytosol] + L-iduronic acid [cytosol] ⇌ H+ [lysosome] + L-iduronic acid [lysosome]. MAR08908, encoded by SLC17A5. MetaNetX MNXR100806.
- fatty acid pool [lysosome] → fatty acid pool [cytosol]. MAR09672, no gene assigned.
- fatty acid pool [cytosol] → fatty acid pool [extracellular]. MAR08720, no gene assigned. MetaNetX MNXR103996. Closed in the default model.
- fatty acid pool [cytosol] ⇌ fatty acid pool [peroxisome]. fatty acid pool transport (Cytosol to Peroxisome), no gene assigned.
- CDP-diacylglycerol-LD-PI pool [lysosome] → CDP-diacylglycerol-LD-PI pool [endoplasmic reticulum]. MAR00612, no gene assigned. Closed in the default model.
- N-acetylglucosamine [lysosome] → N-acetylglucosamine [endoplasmic reticulum]. MAR04961, no gene assigned. PMID 3988731, 6706970, 7050120. Closed in the default model.
- PI pool [lysosome] → PI pool [endoplasmic reticulum]. MAR05250, no gene assigned. Closed in the default model.
- PC-LD pool [lysosome] → PC-LD pool [endoplasmic reticulum]. MAR05251, no gene assigned. Closed in the default model.
- PE-LD pool [lysosome] → PE-LD pool [endoplasmic reticulum]. MAR05252, no gene assigned. Closed in the default model.
- 2 PE-LD pool [cytosol] ⇌ 2 PE-LD pool [endoplasmic reticulum]. Transport of Lysophosphatidylethanolamine, encoded by FABP1. PMID 9555061, 18511927, 9054409, 9082452, 19019918.
- PS-LD pool [lysosome] → PS-LD pool [endoplasmic reticulum]. MAR05253, no gene assigned. Closed in the default model.
- 2-lysolecithin pool [lysosome] → 2-lysolecithin pool [endoplasmic reticulum]. MAR05255, no gene assigned. Closed in the default model.
- (10Z)-heptadecenoic acid [lysosome] → (10Z)-heptadecenoic acid [cytosol]. MAR09738, no gene assigned.
- (11Z,14Z)-eicosadienoic acid [lysosome] → (11Z,14Z)-eicosadienoic acid [cytosol]. MAR09739, no gene assigned.
- (11Z,14Z,17Z)-eicosatrienoic acid [lysosome] → (11Z,14Z,17Z)-eicosatrienoic acid [cytosol]. MAR09740, no gene assigned.
- (13Z)-eicosenoic acid [lysosome] → (13Z)-eicosenoic acid [cytosol]. MAR09741, no gene assigned.
- (13Z)-octadecenoic acid [lysosome] → (13Z)-octadecenoic acid [cytosol]. MAR09742, no gene assigned.
- (13Z,16Z)-docosadienoic acid [lysosome] → (13Z,16Z)-docosadienoic acid [cytosol]. MAR09743, no gene assigned.
- (4Z,7Z,10Z,13Z,16Z)-DPA [lysosome] → (4Z,7Z,10Z,13Z,16Z)-DPA [cytosol]. MAR09744, no gene assigned.
- (6Z,9Z)-octadecadienoic acid [lysosome] → (6Z,9Z)-octadecadienoic acid [cytosol]. MAR09745, no gene assigned.
- (6Z,9Z,12Z,15Z,18Z)-TPA [lysosome] → (6Z,9Z,12Z,15Z,18Z)-TPA [cytosol]. MAR09746, no gene assigned.
- (6Z,9Z,12Z,15Z,18Z,21Z)-THA [lysosome] → (6Z,9Z,12Z,15Z,18Z,21Z)-THA [cytosol]. MAR09747, no gene assigned.
- (7Z)-octadecenoic acid [lysosome] → (7Z)-octadecenoic acid [cytosol]. MAR09748, no gene assigned.
- (7Z)-tetradecenoic acid [lysosome] → (7Z)-tetradecenoic acid [cytosol]. MAR09749, no gene assigned.
- (9E)-tetradecenoic acid [lysosome] → (9E)-tetradecenoic acid [cytosol]. MAR09750, no gene assigned.
- (9Z,12Z,15Z,18Z)-TTA [lysosome] → (9Z,12Z,15Z,18Z)-TTA [cytosol]. MAR09751, no gene assigned.
- (9Z,12Z,15Z,18Z,21Z)-TPA [lysosome] → (9Z,12Z,15Z,18Z,21Z)-TPA [cytosol]. MAR09752, no gene assigned.
- 10,13,16,19-docosatetraenoic acid [lysosome] → 10,13,16,19-docosatetraenoic acid [cytosol]. MAR09753, no gene assigned.
- 10,13,16-docosatriynoic acid [lysosome] → 10,13,16-docosatriynoic acid [cytosol]. MAR09754, no gene assigned.
- 12,15,18,21-tetracosatetraenoic acid [lysosome] → 12,15,18,21-tetracosatetraenoic acid [cytosol]. MAR09755, no gene assigned.
- 13,16,19-docosatrienoic acid [lysosome] → 13,16,19-docosatrienoic acid [cytosol]. MAR09756, no gene assigned.
- 7-palmitoleic acid [lysosome] → 7-palmitoleic acid [cytosol]. MAR09757, no gene assigned.
- 8,11-eicosadienoic acid [lysosome] → 8,11-eicosadienoic acid [cytosol]. MAR09758, no gene assigned.
- 9-eicosenoic acid [lysosome] → 9-eicosenoic acid [cytosol]. MAR09759, no gene assigned.
- 9-heptadecylenic acid [lysosome] → 9-heptadecylenic acid [cytosol]. MAR09760, no gene assigned.
- adrenic acid [lysosome] → adrenic acid [cytosol]. MAR09761, no gene assigned.
- arachidonate [lysosome] → arachidonate [cytosol]. MAR09762, no gene assigned.
- behenic acid [lysosome] → behenic acid [cytosol]. MAR09763, no gene assigned.
- cerotic acid [lysosome] → cerotic acid [cytosol]. MAR09764, no gene assigned.
- cis-cetoleic acid [lysosome] → cis-cetoleic acid [cytosol]. MAR09765, no gene assigned.
- cis-erucic acid [lysosome] → cis-erucic acid [cytosol]. MAR09766, no gene assigned.
- cis-gondoic acid [lysosome] → cis-gondoic acid [cytosol]. MAR09767, no gene assigned.
- cis-vaccenic acid [lysosome] → cis-vaccenic acid [cytosol]. MAR09768, no gene assigned.
- DHA [lysosome] → DHA [cytosol]. MAR09769, no gene assigned.
- dihomo-gamma-linolenate [lysosome] → dihomo-gamma-linolenate [cytosol]. MAR09770, no gene assigned.
- DPA [lysosome] → DPA [cytosol]. MAR09771, no gene assigned.
- eicosanoate [lysosome] → eicosanoate [cytosol]. MAR09772, no gene assigned.
- elaidate [lysosome] → elaidate [cytosol]. MAR09773, no gene assigned.
- EPA [lysosome] → EPA [cytosol]. MAR09774, no gene assigned.
- gamma-linolenate [lysosome] → gamma-linolenate [cytosol]. MAR09775, no gene assigned.
- henicosanoic acid [lysosome] → henicosanoic acid [cytosol]. MAR09776, no gene assigned.
- lauric acid [lysosome] → lauric acid [cytosol]. MAR09777, no gene assigned.
- lignocerate [lysosome] → lignocerate [cytosol]. MAR09778, no gene assigned.
- linoleate [lysosome] → linoleate [cytosol]. MAR09779, no gene assigned.
- linolenate [lysosome] → linolenate [cytosol]. MAR09780, no gene assigned.
- margaric acid [lysosome] → margaric acid [cytosol]. MAR09781, no gene assigned.
- mead acid [lysosome] → mead acid [cytosol]. MAR09782, no gene assigned.
- myristic acid [lysosome] → myristic acid [cytosol]. MAR09783, no gene assigned.
- nervonic acid [lysosome] → nervonic acid [cytosol]. MAR09784, no gene assigned.
- ATP [cytosol] + H2O [cytosol] + nervonic acid [cytosol] → ADP [cytosol] + H+ [cytosol] + nervonic acid [extracellular] + Pi [cytosol]. MAR00339, encoded by ABCA1. Closed in the default model.
- nervonic acid [extracellular] → nervonic acid [cytosol]. MAR00336, encoded by SLC27A6 or FABP3 or SLC27A1 or CD36 or SLC27A3 or FABP2 or FABP1 or FABP7 or FABP5 or SLC27A4 or FABP6 or FABP4 or FABP12 or FABP9.
- Na+ [extracellular] + nervonic acid [extracellular] → Na+ [cytosol] + nervonic acid [cytosol]. MAR08947 (EC 6.2.1.-), encoded by SLC27A6 or SLC27A1 or SLC27A3 or SLC27A4. MetaNetX MNXR99460. Closed in the default model.
- ATP [cytosol] + H2O [cytosol] + nervonic acid [extracellular] → ADP [cytosol] + H+ [cytosol] + nervonic acid [cytosol] + Pi [cytosol]. Transport of 15-Tetracosenoate, Diffusion, encoded by SLC27A5 or SLC27A6 or SLC27A1 or SLC27A2 or SLC27A3 or SLC27A4. PMID 16868315, 17901542, 16357361, 17495600. Closed in the default model.
- nonadecylic acid [lysosome] → nonadecylic acid [cytosol]. MAR09785, no gene assigned.
- ATP [cytosol] + H2O [cytosol] + nonadecylic acid [cytosol] → ADP [cytosol] + H+ [cytosol] + nonadecylic acid [extracellular] + Pi [cytosol]. MAR00281, encoded by ABCA1. Closed in the default model.
- nonadecylic acid [extracellular] → nonadecylic acid [cytosol]. MAR00278, encoded by SLC27A6 or FABP3 or SLC27A1 or CD36 or SLC27A3 or FABP2 or FABP1 or FABP7 or FABP5 or SLC27A4 or FABP6 or FABP4 or FABP12 or FABP9.
- oleate [lysosome] → oleate [cytosol]. MAR09786, no gene assigned.
- ATP [cytosol] + H2O [cytosol] + oleate [cytosol] → ADP [cytosol] + H+ [cytosol] + oleate [extracellular] + Pi [cytosol]. MAR00265, encoded by ABCA1. PMID 16858612. MetaNetX MNXR105488.
- oleate [extracellular] → oleate [cytosol]. MAR00262, encoded by SLC27A6 or FABP3 or SLC27A1 or CD36 or SLC27A3 or FABP2 or FABP1 or FABP7 or FABP5 or SLC27A4 or FABP6 or FABP4 or FABP12 or FABP9. PMID 12883891, 12856180, 11023036, 1554704, 18021224, 4553030, 793184, 8725559, 8781017, 12739169. MetaNetX MNXR99110. Closed in the default model.
- Na+ [extracellular] + oleate [extracellular] → Na+ [cytosol] + oleate [cytosol]. MAR08940 (EC 6.2.1.-), encoded by SLC27A6 or SLC27A1 or SLC27A3 or SLC27A4. MetaNetX MNXR99453. Closed in the default model.
- ATP [cytosol] + CoA [cytosol] + oleate [extracellular] → AMP [cytosol] + oleoyl-CoA [cytosol] + PPi [cytosol]. Uptake of Octadecenoate, encoded by SLC27A4. PMID 10518211, 20086080, 12856180, 26635907. MetaNetX MNXR102175. Closed in the default model.
- oleoyl-CoA [cytosol] → oleoyl-CoA [peroxisome]. Fatty Acid Intracellular Transport, no gene assigned. MetaNetX MNXR102156. Closed in the default model.
- oleoyl-CoA [cytosol] ⇌ oleoyl-CoA [mitochondria]. Postulated Transport Reaction (EC 2.3.1.86), no gene assigned. MetaNetX MNXR102156.
- omega-3-arachidonic acid [lysosome] → omega-3-arachidonic acid [cytosol]. MAR09787, no gene assigned.
- ATP [cytosol] + H2O [cytosol] + omega-3-arachidonic acid [cytosol] → ADP [cytosol] + H+ [cytosol] + omega-3-arachidonic acid [extracellular] + Pi [cytosol]. MAR00359, encoded by ABCA1. Closed in the default model.
- omega-3-arachidonic acid [extracellular] → omega-3-arachidonic acid [cytosol]. MAR00356, encoded by SLC27A6 or FABP3 or SLC27A1 or CD36 or SLC27A3 or FABP2 or FABP1 or FABP7 or FABP5 or SLC27A4 or FABP6 or FABP4 or FABP12 or FABP9.
- palmitate [lysosome] → palmitate [cytosol]. MAR09788, no gene assigned.
- palmitolate [lysosome] → palmitolate [cytosol]. MAR09789, no gene assigned.
- pentadecylic acid [lysosome] → pentadecylic acid [cytosol]. MAR09790, no gene assigned.
- ATP [cytosol] + H2O [cytosol] + pentadecylic acid [cytosol] → ADP [cytosol] + H+ [cytosol] + pentadecylic acid [extracellular] + Pi [cytosol]. MAR00215, encoded by ABCA1. Closed in the default model.
- pentadecylic acid [extracellular] → pentadecylic acid [cytosol]. MAR00212, encoded by SLC27A6 or FABP3 or SLC27A1 or CD36 or SLC27A3 or FABP2 or FABP1 or FABP7 or FABP5 or SLC27A4 or FABP6 or FABP4 or FABP12 or FABP9.
- physeteric acid [lysosome] → physeteric acid [cytosol]. MAR09791, no gene assigned.
- ATP [cytosol] + H2O [cytosol] + physeteric acid [cytosol] → ADP [cytosol] + H+ [cytosol] + physeteric acid [extracellular] + Pi [cytosol]. MAR00211, encoded by ABCA1.
- physeteric acid [extracellular] → physeteric acid [cytosol]. MAR00208, encoded by SLC27A6 or FABP3 or SLC27A1 or CD36 or SLC27A3 or FABP2 or FABP1 or FABP7 or FABP5 or SLC27A4 or FABP6 or FABP4 or FABP12 or FABP9. Closed in the default model.
- stearate [lysosome] → stearate [cytosol]. MAR09792, no gene assigned.
- ATP [cytosol] + H2O [cytosol] + stearate [cytosol] → ADP [cytosol] + H+ [cytosol] + Pi [cytosol] + stearate [extracellular]. MAR00253, encoded by ABCA1. PMID 16858612. MetaNetX MNXR105489.
- stearate [extracellular] → stearate [cytosol]. MAR00248, encoded by SLC27A6 or FABP3 or SLC27A1 or CD36 or SLC27A3 or FABP2 or FABP1 or FABP7 or FABP5 or SLC27A4 or FABP6 or FABP4 or FABP12 or FABP9. PMID 12883891, 12856180, 11023036, 1554704, 18021224, 4553030, 793184, 8725559, 8781017, 12739169. MetaNetX MNXR104604. Closed in the default model.
- Na+ [extracellular] + stearate [extracellular] → Na+ [cytosol] + stearate [cytosol]. MAR08941 (EC 6.2.1.-), encoded by SLC27A6 or SLC27A1 or SLC27A3 or SLC27A4. MetaNetX MNXR99454. Closed in the default model.
- ATP [cytosol] + CoA [cytosol] + stearate [extracellular] → AMP [cytosol] + PPi [cytosol] + stearoyl-CoA [cytosol]. Uptake of Octadecanoate (N-C18:0), no gene assigned. PMID 10518211, 20086080, 12856180, 26635907. MetaNetX MNXR102141. Closed in the default model.
- stearoyl-CoA [cytosol] → stearoyl-CoA [peroxisome]. Fatty Acid Intracellular Transport (EC 2.4.99.7), no gene assigned. MetaNetX MNXR104598. Closed in the default model.
- ATP [cytosol] + H2O [cytosol] + stearoyl-CoA [cytosol] → ADP [cytosol] + H+ [cytosol] + Pi [cytosol] + stearoyl-CoA [peroxisome]. Transport of Stearoyl Coenzyme A from Cytosol to Peroxisomes, encoded by ABCD1. MetaNetX MNXR104597. Closed in the default model.
- stearidonic acid [lysosome] → stearidonic acid [cytosol]. MAR09793, encoded by SLC27A5.
- ATP [cytosol] + H2O [cytosol] + stearidonic acid [cytosol] → ADP [cytosol] + H+ [cytosol] + Pi [cytosol] + stearidonic acid [extracellular]. MAR00355, encoded by ABCA1. Closed in the default model.
- stearidonic acid [extracellular] → stearidonic acid [cytosol]. MAR00352, encoded by SLC27A6 or FABP3 or SLC27A1 or CD36 or SLC27A3 or FABP2 or FABP1 or FABP7 or FABP5 or SLC27A4 or FABP6 or FABP4 or FABP12 or FABP9.
- tricosanoic acid [lysosome] → tricosanoic acid [cytosol]. MAR09794, no gene assigned.
- ATP [cytosol] + H2O [cytosol] + tricosanoic acid [cytosol] → ADP [cytosol] + H+ [cytosol] + Pi [cytosol] + tricosanoic acid [extracellular]. MAR00329, encoded by ABCA1.
- tricosanoic acid [extracellular] → tricosanoic acid [cytosol]. MAR00326, encoded by SLC27A6 or FABP3 or SLC27A1 or CD36 or SLC27A3 or FABP2 or FABP1 or FABP7 or FABP5 or SLC27A4 or FABP6 or FABP4 or FABP12 or FABP9. Closed in the default model.
- tridecylic acid [lysosome] → tridecylic acid [cytosol]. MAR09795, no gene assigned.
- ATP [cytosol] + H2O [cytosol] + tridecylic acid [cytosol] → ADP [cytosol] + H+ [cytosol] + Pi [cytosol] + tridecylic acid [extracellular]. MAR00194, encoded by ABCA1. Closed in the default model.
- tridecylic acid [extracellular] → tridecylic acid [cytosol]. MAR00191, encoded by SLC27A6 or FABP3 or SLC27A1 or CD36 or SLC27A3 or FABP2 or FABP1 or FABP7 or FABP5 or SLC27A4 or FABP6 or FABP4 or FABP12 or FABP9.
- ximenic acid [lysosome] → ximenic acid [cytosol]. MAR09796, no gene assigned.
- ATP [cytosol] + H2O [cytosol] + ximenic acid [cytosol] → ADP [cytosol] + H+ [cytosol] + Pi [cytosol] + ximenic acid [extracellular]. MAR00347, encoded by ABCA1. Closed in the default model.
- ximenic acid [extracellular] → ximenic acid [cytosol]. MAR00344, encoded by SLC27A6 or FABP3 or SLC27A1 or CD36 or SLC27A3 or FABP2 or FABP1 or FABP7 or FABP5 or SLC27A4 or FABP6 or FABP4 or FABP12 or FABP9.
- ceramide pool [cytosol] → ceramide pool [Golgi apparatus]. MAR00731, encoded by CERT1. Closed in the default model.
- CoA [cytosol] ⇌ CoA [Golgi apparatus]. MAR00732, no gene assigned. MetaNetX MNXR96815.
- UDP-galactose [cytosol] + UMP [Golgi apparatus] ⇌ UDP-galactose [Golgi apparatus] + UMP [cytosol]. MAR00918, encoded by SLC35A3 or SLC35D2 or SLC35B4 or SLC35D2-HSD17B3. MetaNetX MNXR105067.
- UMP [cytosol] → UMP [lysosome]. MAR07715, no gene assigned. Rhea 27929, 27926. Closed in the default model.
- UDP-glucuronate [cytosol] + UMP [Golgi apparatus] ⇌ UDP-glucuronate [Golgi apparatus] + UMP [cytosol]. MAR07204, no gene assigned. MetaNetX MNXR105065.
- UDP-N-acetyl-D-galactosamine [cytosol] + UMP [Golgi apparatus] ⇌ UDP-N-acetyl-D-galactosamine [Golgi apparatus] + UMP [cytosol]. MAR07433, encoded by SLC35A2. MetaNetX MNXR105081.
- UDP-N-acetylglucosamine [cytosol] + UMP [Golgi apparatus] ⇌ UDP-N-acetylglucosamine [Golgi apparatus] + UMP [cytosol]. MAR07434, encoded by SLC35D2 or SLC35D2-HSD17B3. MetaNetX MNXR105086.
- UMP [cytosol] → UMP [endoplasmic reticulum]. MAR08859, no gene assigned. Rhea 27929, 27926; MetaNetX MNXR105127. Closed in the default model.
- UDP-glucose [cytosol] + UMP [endoplasmic reticulum] → UDP-glucose [endoplasmic reticulum] + UMP [cytosol]. MAR04879, no gene assigned. PMID 9759482. MetaNetX MNXR105067. Closed in the default model.
- UDP-glucose [cytosol] ⇌ UDP-glucose [endoplasmic reticulum]. MAR04878, no gene assigned. PMID 7050120. MetaNetX MNXR105071.
- UDP-glucuronate [cytosol] + UMP [endoplasmic reticulum] → UDP-glucuronate [endoplasmic reticulum] + UMP [cytosol]. MAR04880, encoded by SLC35D1. PMID 9759482. MetaNetX MNXR105065. Closed in the default model.
- UDP-glucuronate [cytosol] ⇌ UDP-glucuronate [endoplasmic reticulum]. MAR04123, no gene assigned. PMID 16611737, 18307097. MetaNetX MNXR105066.
- UDP-N-acetylglucosamine [cytosol] + UMP [endoplasmic reticulum] → UDP-N-acetylglucosamine [endoplasmic reticulum] + UMP [cytosol]. MAR04881, encoded by SLC35D2 or SLC35D2-HSD17B3. PMID 12759756, 17466261, 9759482. MetaNetX MNXR105086. Closed in the default model.
- UDP-galactose [cytosol] + UMP [endoplasmic reticulum] → UDP-galactose [endoplasmic reticulum] + UMP [cytosol]. MAR06385, encoded by SLC35A2. PMID 12759756. MetaNetX MNXR105062. Closed in the default model.
- H2O [cytosol] ⇌ H2O [Golgi apparatus]. MAR04892, no gene assigned. Rhea 29670, 29667; MetaNetX MNXR98641.
- disialyl-T antigen [Golgi apparatus] → disialyl-T antigen [cytosol]. MAR04955, no gene assigned. Closed in the default model.
- disialyl-T antigen [cytosol] → disialyl-T antigen [extracellular]. MAR07173, no gene assigned. Closed in the default model.
- Xyl-L-Ser-[protein] [endoplasmic reticulum] → Xyl-L-Ser-[protein] [Golgi apparatus]. MAR07201, no gene assigned. MetaNetX MNXR105244.
- [protein]-L-serine [cytosol] → [protein]-L-serine [Golgi apparatus]. MAR07431, no gene assigned. Closed in the default model.
- sialyl-Tn antigen [Golgi apparatus] → sialyl-Tn antigen [cytosol]. MAR07437, no gene assigned. Closed in the default model.
- sialyl-Tn antigen [cytosol] → sialyl-Tn antigen [extracellular]. MAR07184, no gene assigned. Closed in the default model.
- CMP [Golgi apparatus] + CMP-N-acetylneuraminate [cytosol] ⇌ CMP [cytosol] + CMP-N-acetylneuraminate [Golgi apparatus]. MAR07693, encoded by SLC35A1. MetaNetX MNXR96801.
- PAPS [cytosol] ⇌ PAPS [Golgi apparatus]. MAR07740, encoded by SLC35B2. MetaNetX MNXR102380.
- GDP [cytosol] + H+ [cytosol] → GDP [Golgi apparatus] + H+ [Golgi apparatus]. MAR07743, encoded by KPNA6 or XPO7 or XPO6. Closed in the default model.
- H+ [cytosol] ⇌ H+ [Golgi apparatus]. MAR07793, no gene assigned. Rhea 34982, 34979; MetaNetX MNXR100765.
- cGMP [cytosol] → cGMP [Golgi apparatus]. MAR08084, no gene assigned. Closed in the default model.
- cAMP [cytosol] → cAMP [Golgi apparatus]. MAR08086, no gene assigned. Closed in the default model.
- glucosylceramide pool [cytosol] → glucosylceramide pool [Golgi apparatus]. MAR08146, encoded by CERT1. MetaNetX MNXR96646. Closed in the default model.
- gal-glcnac-gal-globoside [cytosol] → gal-glcnac-gal-globoside [Golgi apparatus]. MAR08153, no gene assigned. MetaNetX MNXR99935. Closed in the default model.
- sialyl(1,3)-sialyl(2,6)-galactosylgloboside [cytosol] → sialyl(1,3)-sialyl(2,6)-galactosylgloboside [Golgi apparatus]. MAR08157, no gene assigned. MetaNetX MNXR95280. Closed in the default model.
- sialyl(2,3)-sialyl(2,6)-galactosylgloboside [cytosol] → sialyl(2,3)-sialyl(2,6)-galactosylgloboside [Golgi apparatus]. MAR08160, no gene assigned. MetaNetX MNXR95282. Closed in the default model.
- disialylgalactosylgloboside [cytosol] ⇌ disialylgalactosylgloboside [Golgi apparatus]. MAR08163, no gene assigned. MetaNetX MNXR95286.
- beta-GalNAc-globoside [cytosol] → beta-GalNAc-globoside [Golgi apparatus]. MAR08195, no gene assigned. MetaNetX MNXR95254. Closed in the default model.
- alpha-GalNAc-globoside [cytosol] ⇌ alpha-GalNAc-globoside [Golgi apparatus]. MAR08199, no gene assigned. MetaNetX MNXR95231.
- D-galactosyl-N-acylsphingosine [cytosol] → D-galactosyl-N-acylsphingosine [Golgi apparatus]. MAR08205, no gene assigned. MetaNetX MNXR100014. Closed in the default model.
- sulfatide galactocerebroside [cytosol] → sulfatide galactocerebroside [Golgi apparatus]. MAR08207, no gene assigned. MetaNetX MNXR104359. Closed in the default model.
- digalactosylceramidesulfate [cytosol] → digalactosylceramidesulfate [Golgi apparatus]. MAR08213, no gene assigned. MetaNetX MNXR97466. Closed in the default model.
- digalactosylceramide [cytosol] → digalactosylceramide [Golgi apparatus]. MAR08215, no gene assigned. MetaNetX MNXR97482. Closed in the default model.
- fucosyl-galactosylgloboside [cytosol] → fucosyl-galactosylgloboside [Golgi apparatus]. MAR08222, no gene assigned. MetaNetX MNXR99705. Closed in the default model.
- 9-O-acetylated-GD3 [cytosol] ⇌ 9-O-acetylated-GD3 [Golgi apparatus]. MAR08230, no gene assigned. MetaNetX MNXR102104.
- 9-O-acetylated-GT3 [cytosol] ⇌ 9-O-acetylated-GT3 [Golgi apparatus]. MAR08232, no gene assigned. MetaNetX MNXR102106.
- SM pool [cytosol] → SM pool [Golgi apparatus]. MAR08241, no gene assigned. MetaNetX MNXR104488. Closed in the default model.
- SM pool [Golgi apparatus] → SM pool [extracellular]. Vesicle Transport of Sphingomyelin from Golgi to Extracellular, no gene assigned. Closed in the default model.
- ATP [lysosome] + H2O [lysosome] + SM pool [extracellular] → ADP [lysosome] + H+ [lysosome] + Pi [lysosome] + SM pool [lysosome]. Endocytosis of Sphingomyelin, no gene assigned. Closed in the default model.
- galgalgalthcrm heparan sulfate [cytosol] → galgalgalthcrm heparan sulfate [Golgi apparatus]. MAR08252, no gene assigned. MetaNetX MNXR99974. Closed in the default model.
- fucacgalfucgalacglcgalgluside heparan sulfate [cytosol] → fucacgalfucgalacglcgalgluside heparan sulfate [Golgi apparatus]. MAR08265, no gene assigned. MetaNetX MNXR99685. Closed in the default model.
- fucgalfucgalacglcgalgluside heparan sulfate [cytosol] → fucgalfucgalacglcgalgluside heparan sulfate [Golgi apparatus]. MAR08269, no gene assigned. MetaNetX MNXR99700. Closed in the default model.
- glycolipid [cytosol] → glycolipid [Golgi apparatus]. MAR08272, no gene assigned. MetaNetX MNXR99680. Closed in the default model.
- galfuc12gal14acglcgalgluside heparan sulfate [cytosol] → galfuc12gal14acglcgalgluside heparan sulfate [Golgi apparatus]. MAR08282, no gene assigned. MetaNetX MNXR99968. Closed in the default model.
- type III A glycolipid [cytosol] → type III A glycolipid [Golgi apparatus]. MAR08289, no gene assigned. MetaNetX MNXR95237. Closed in the default model.
- type IIIAb [cytosol] → type IIIAb [Golgi apparatus]. MAR08296, no gene assigned. MetaNetX MNXR95239. Closed in the default model.
- galfucgalacglcgal14acglcgalgluside heparan sulfate [cytosol] → galfucgalacglcgal14acglcgalgluside heparan sulfate [Golgi apparatus]. MAR08299, no gene assigned. MetaNetX MNXR99970. Closed in the default model.
- galfucgalacglcgal14acglcgalgluside heparan sulfate [Golgi apparatus] → G00083 [cytosol]. Blood Group Intracellular Transport (EC 3.2.1.23), no gene assigned. MetaNetX MNXR99968. Closed in the default model.
- G00083 [cytosol] → G00083 [extracellular]. MAR09646, no gene assigned. Closed in the default model.
- galgalfucfucgalacglcgalacglcgal14acglcgalgluside heparan sulfate [cytosol] → galgalfucfucgalacglcgalacglcgal14acglcgalgluside heparan sulfate [Golgi apparatus]. MAR08303, no gene assigned. MetaNetX MNXR99972. Closed in the default model.
- fucfucfucgalacglc13galacglcgal14acglcgalgluside heparan sulfate [cytosol] → fucfucfucgalacglc13galacglcgal14acglcgalgluside heparan sulfate [Golgi apparatus]. MAR08310, no gene assigned. MetaNetX MNXR99694. Closed in the default model.
- fucfuc132galacglcgal14acglcgalgluside heparan sulfate [cytosol] → fucfuc132galacglcgal14acglcgalgluside heparan sulfate [Golgi apparatus]. MAR08312, no gene assigned. MetaNetX MNXR99692. Closed in the default model.
- fucfucfucgalacglcgal14acglcgalgluside heparan sulfate [cytosol] → fucfucfucgalacglcgal14acglcgalgluside heparan sulfate [Golgi apparatus]. MAR08314, no gene assigned. MetaNetX MNXR99696. Closed in the default model.
- IV3Neu5Ac,III4Fuc-Lc4Cer [cytosol] → IV3Neu5Ac,III4Fuc-Lc4Cer [Golgi apparatus]. MAR08320, no gene assigned. MetaNetX MNXR99686. Closed in the default model.
- lacto-N-fucopentaosyl-III-ceramide [cytosol] → lacto-N-fucopentaosyl-III-ceramide [Golgi apparatus]. MAR08323, no gene assigned. MetaNetX MNXR99698. Closed in the default model.
- 3,8-LD1 [cytosol] → 3,8-LD1 [Golgi apparatus]. MAR08328, no gene assigned. MetaNetX MNXR95284. Closed in the default model.
- III3Fuc-nLc6Cer [cytosol] → III3Fuc-nLc6Cer [Golgi apparatus]. MAR08335, no gene assigned. MetaNetX MNXR99676. Closed in the default model.
- VI3NeuAc-nLc6Cer [cytosol] → VI3NeuAc-nLc6Cer [Golgi apparatus]. MAR08338, no gene assigned. MetaNetX MNXR95293. Closed in the default model.
- PAP [Golgi apparatus] → PAP [cytosol]. MAR08793, no gene assigned. MetaNetX MNXR102382.
- Pi [Golgi apparatus] → Pi [cytosol]. MAR08834, no gene assigned. MetaNetX MNXR102871.
- IV3NeuAc,III3Fuc-nLc4Cer [cytosol] → IV3NeuAc,III3Fuc-nLc4Cer [Golgi apparatus]. MAR08874, no gene assigned. MetaNetX MNXR99684. Closed in the default model.
- GD1beta [cytosol] ⇌ GD1beta [Golgi apparatus]. MAR08880, no gene assigned. MetaNetX MNXR100081.
- GD1c [cytosol] ⇌ GD1c [Golgi apparatus]. MAR08882, no gene assigned. MetaNetX MNXR100084.
- GP1calpha [cytosol] → GP1calpha [Golgi apparatus]. MAR08895, no gene assigned. MetaNetX MNXR100394. Closed in the default model.
- GP1c [cytosol] → GP1c [Golgi apparatus]. MAR08897, no gene assigned. MetaNetX MNXR100396. Closed in the default model.
- GQ1balpha [cytosol] → GQ1balpha [Golgi apparatus]. MAR08900, no gene assigned. MetaNetX MNXR100424. Closed in the default model.
- GQ1b [cytosol] → GQ1b [Golgi apparatus]. MAR08902, no gene assigned. MetaNetX MNXR100426. Closed in the default model.
- GT1a [cytosol] → GT1a [Golgi apparatus]. MAR08904, no gene assigned. MetaNetX MNXR100439. Closed in the default model.
- mannose [Golgi apparatus] → mannose [cytosol]. MAR08920, no gene assigned. MetaNetX MNXR101402.
- AMP [Golgi apparatus] → AMP [cytosol]. MAR09665, no gene assigned. Closed in the default model.
- phosphatidate-LD-PC pool [Golgi apparatus] → phosphatidate-LD-PC pool [cytosol]. MAR09666, no gene assigned. Closed in the default model.
- phosphatidate-LD-PC pool [cytosol] → phosphatidate-LD-PC pool [mitochondria]. phosphatidate-LD-PC pool transport(Cytosol to Mitochondria), no gene assigned. Closed in the default model.
- n5m2masn [Golgi apparatus] → n5m2masn [cytosol]. MAR09667, no gene assigned. Closed in the default model.
- n5m2masn [cytosol] → n5m2masn [extracellular]. MAR09648, no gene assigned. Closed in the default model.
- glcnac-alpha-1,4-core 2 [Golgi apparatus] → glcnac-alpha-1,4-core 2 [cytosol]. MAR09668, no gene assigned. Closed in the default model.
- glcnac-alpha-1,4-core 2 [cytosol] → glcnac-alpha-1,4-core 2 [extracellular]. MAR09655, no gene assigned. Closed in the default model.
- core 5 [Golgi apparatus] → core 5 [cytosol]. MAR09669, no gene assigned. Closed in the default model.
- core 5 [cytosol] → core 5 [extracellular]. MAR09660, no gene assigned. Closed in the default model.
- core 7 [Golgi apparatus] → core 7 [cytosol]. MAR09670, no gene assigned. Closed in the default model.
- core 7 [cytosol] → core 7 [extracellular]. MAR09661, no gene assigned. Closed in the default model.